796 (emmaatlls/git_repository_emma): Purine metabolism
Organism: an organism or community that the file does not name
5 reactions and 5 genes.
The model file names no subsystems; reactions are grouped by the subsystem or pathway that their identifiers have in BiGG, VMH, KEGG or MetaCyc, so a group may be only a fragment of its pathway.

reaction | equation | compartment | EC | gene rule | PMID
AGPOP: DGTP:pyruvate 2-O-phosphotransferase, cytosol | DGDP + H+ + Phosphoenolpyruvate -> DGTP + Pyruvate | cytosol | 2.7.1.40 | CPMLCC_00297 | -
ALLTNt2r: Allantoin transport in via proton symport | Allantoin [extracellular space] + H+ [extracellular space] -> Allantoin [cytosol] + H+ [cytosol] | several | - | CPMLCC_02127 | -
ATAH_1 | Allantoate + H2O <-> (-)-Ureidoglycolate + Urea | cytosol | - | CPMLCC_02852 | -
DGNSK: Deoxyguanosine kinase | ATP + Deoxyguanosine -> ADP + DGMP + H+ | cytosol | 2.7.1.113, 2.7.1.145, 2.7.1.74 | CPMLCC_00898 | -
GNNUC: Ribosylpyrimidine nucleosidase | Guanosine + H2O -> Guanine + D-Ribose | cytosol | 3.2.2.1, 3.2.2.8 | CPMLCC_00014 | -

Genes: CPMLCC_00297, CPMLCC_02127, CPMLCC_02852, CPMLCC_00898, CPMLCC_00014